Organism: Saccharomyces cerevisiae S288C
Source: YMDB

Proteins
Probable 1-acyl-sn-glycerol-3-phosphate acyltransferase (SLC1, YDL052C, P33333); Glycerol-3-phosphate O-acyltransferase 1 (GPT1, YBL011W, P32784); Glycerol-3-phosphate O-acyltransferase 2 (GPT2, YKR067W, P36148); Lysophospholipid acyltransferase (ALE1, YOR175C, Q08548); CDP-diacylglycerol--glycerol-3-phosphate 3-phosphatidyltransferase (PGS1, YCL004W, P25578); Phosphatidate cytidylyltransferase (CDS1, YBR029C, P38221); Cardiolipin synthase (CRD1, YDL142C, Q07560); Lipase 5 (TGL5, YOR081C, Q12043); Lipase 4 (TGL4, YKR089C, P36165); Phosphatidylglycerophosphatase GEP4, mitochondrial (GEP4, YHR100C, P38812); Taz1p (N1NWI7); Cld1p (N1P9W4); Mitochondrial distribution and morphology protein 35 (MDM35, YKL053C-A, O60200); Mitochondrial distribution and morphology protein 10 (MDM10, YAL010C, P18409); Maintenance of mitochondrial morphology protein 1 (MMM1, YLL006W, P41800); Mitochondrial distribution and morphology protein 34 (MDM34, YGL219C, P53083); Phosphatidate cytidylyltransferase, mitochondrial (TAM41, YGR046W, P53230); Protein UPS1, mitochondrial (UPS1, YLR193C, Q05776); Lysophosphatidic acid:oleoyl-CoA acyltransferase 1 (LOA1, YPR139C, Q06508); Mitochondrial distribution and morphology protein 12 (MDM12, YOL009C, Q92328)

Metabolites
Coenzyme A; Glycerol 3-phosphate; Pyrophosphate; LPA(16:0/0:0); Cytidine triphosphate; Palmityl-CoA; Dihydroxyacetone phosphate; Cytidine monophosphate; NADPH; NADP; hexadec-2-enoyl-CoA; palmitoyl-CoA; hydron; water; phosphate; PA(16:0/16:1(9Z)); CL(12:0/14:0/16:0/18:1(9Z)); 1-MLCL(0:0/12:0/14:0/16:0); 2-MLCL(12:0/14:0/16:0/0:0); CDP-DG(12:0/14:0); CDP-DG(16:0/18:1(9Z)); PA(12:0/14:0); PGP(16:0/16:0); PG(16:0/16:0); Glycerone phosphate

Reactions of these enzymes among the pathway's metabolites
1. PA(12:0/14:0) + Hydrogen Ion + Cytidine triphosphate => Pyrophosphate + CDP-DG(12:0/14:0); enzyme: Phosphatidate cytidylyltransferase (CDS1), Phosphatidate cytidylyltransferase, mitochondrial (TAM41)
2. CDP-DG(12:0/14:0) + Glycerol 3-phosphate => PGP(16:0/16:0) + Hydrogen Ion + Cytidine monophosphate; enzyme: CDP-diacylglycerol--glycerol-3-phosphate 3-phosphatidyltransferase (PGS1)
3. PGP(16:0/16:0) + water => phosphate + PG(16:0/16:0); enzyme: Phosphatidylglycerophosphatase GEP4, mitochondrial (GEP4)
4. PG(16:0/16:0) + CDP-DG(16:0/18:1(9Z)) => Cytidine monophosphate + Hydrogen Ion + CL(12:0/14:0/16:0/18:1(9Z)); enzyme: Cardiolipin synthase (CRD1)
5. CL(12:0/14:0/16:0/18:1(9Z)) => 1-MLCL(0:0/12:0/14:0/16:0); enzyme: Cld1p (N1P9W4)
6. 2-MLCL(12:0/14:0/16:0/0:0) => CL(12:0/14:0/16:0/18:1(9Z)); enzyme: Taz1p (N1NWI7)

Pathway: Cardiolipin Biosynthesis CL(12:0/14:0/16:0/18:1(9Z)) (PW006197)